One subsystem of Xanthomonas_campestris_pv._campestris_str._ATCC_33913_SEED_model (yw595/SEED), a genome-scale metabolic model of Xanthomonas campestris pv. campestris str. ATCC 33913: 10 reactions and 13 genes.
The model file names no subsystems; reactions are grouped by the subsystem or pathway that their identifiers have in BiGG, VMH, KEGG or MetaCyc, so a group may be only a fragment of its pathway.

reaction | equation | compartment | EC | gene rule | PMID
rxn04674 | S-Adenosyl-L-methionine + Demethylphylloquinone => S-Adenosyl-homocysteine + H+ + Vitamin K1 | cytosol | 2.1.1.- | peg.3730 | -
2-octaprenyl-6-hydroxyphenol methylase | S-Adenosyl-L-methionine + 2-Octaprenyl-6-hydroxyphenol <=> S-Adenosyl-homocysteine + H+ + 2-Octaprenyl-6-methoxyphenol | cytosol | 2.1.1.64 | peg.2419 | -
3-demethylubiquinone-9 3-o-methyltransferase | S-Adenosyl-L-methionine + 2-Octaprenyl-3-methyl-5-hydroxy-6-methoxy-1,4-benzoquinone <=> S-Adenosyl-homocysteine + Ubiquinone-8 | cytosol | 2.1.1.64 | peg.2419 | -
L-Tyrosine:2-oxoglutarate aminotransferase | 2-Oxoglutarate + L-Tyrosine <=> L-Glutamate + p-hydroxyphenylpyruvate | cytosol | 2.6.1.1, 2.6.1.9 | (peg.108) or (peg.1930) | -
rxn03397 | S-Adenosyl-L-methionine + 2-Octaprenyl-6-methoxy-1,4-benzoquinone => S-Adenosyl-homocysteine + H+ + 2-Octaprenyl-3-methyl-6-methoxy-1,4-benzoquinone | cytosol | 2.1.1.- | peg.3730 | -
2-Octaprenyl-3-methyl-6-methoxy-1,4-benzoquinone ,NADPH2:oxygen | NADPH + O2 + 2-Octaprenyl-3-methyl-6-methoxy-1,4-benzoquinone => H2O + NADP + 2-Octaprenyl-3-methyl-5-hydroxy-6-methoxy-1,4-benzoquinone | cytosol | 1.14.13.- | (peg.868) or (peg.2821) or (peg.522) | -
chorismate pyruvate-lyase (4-hydroxybenzoate-forming) | Chorismate => Pyruvate + 4-Hydroxybenzoate | cytosol | 4.1.3.40 | AUTOCOMPLETION | -
Hydroxybenzoate octaprenyltransferase | 4-Hydroxybenzoate + Farnesylfarnesylgeraniol => PPi + 3-Octaprenyl-4-hydroxybenzoate | cytosol | 2.5.1.- | peg.429 | -
Octaprenyl-hydroxybenzoate decarboxylase | H+ + 3-Octaprenyl-4-hydroxybenzoate => CO2 + 2-Octaprenylphenol | cytosol | 4.1.1.- | INITIALGAPFILLING | -
rxn03394 | NADPH + O2 + H+ + 2-Octaprenylphenol => H2O + NADP + 2-Octaprenyl-6-hydroxyphenol | cytosol | 1.14.13.- | (peg.251) or (peg.1836) or (peg.443) | -

Genes: peg.868, peg.2821, peg.522, peg.3730, peg.108, peg.1930, peg.2419, peg.251, peg.1836, peg.443, peg.429, INITIALGAPFILLING, AUTOCOMPLETION

Subsystem: Ubiquinone and other terpenoid-quinone biosynthesis